Benzoate degradation - Burkholderia thailandensis USAMRU Malaysia #20
KEGG pathway bthm00362
Organism: Burkholderia thailandensis USAMRU Malaysia #20 (Prokaryotes > Bacteria > Betaproteobacteria > Burkholderia)
The steps and any description are KEGG's general ones. This genome's genes are matched to them by orthology.
Class: Metabolism > Xenobiotics biodegradation and metabolism

Catechol ortho-cleavage, catechol => 3-oxoadipate (module M00568, complete in this genome):
Step 1: Catechol => cis,cis-Muconate. Catechol + Oxygen <=> cis,cis-Muconate (R00817, EC 1.13.11.1). Catalysed by catechol 1,2-dioxygenase: catA (BTRA_5534).
Step 2: cis,cis-Muconate <=> (S)-5-Oxo-2,5-dihydrofuran-2-acetate (R06989, EC 5.5.1.1). Catalysed by muconate cycloisomerase: catB (BTRA_5535).
Step 3: (S)-5-Oxo-2,5-dihydrofuran-2-acetate <=> 2-Oxo-2,3-dihydrofuran-5-acetate (R06990, EC 5.3.3.4). Catalysed by muconolactone D-isomerase: catC (BTRA_5533).
Step 4: 2-Oxo-2,3-dihydrofuran-5-acetate => 3-Oxoadipate. 2-Oxo-2,3-dihydrofuran-5-acetate + H2O <=> 3-Oxoadipate (R02991, EC 3.1.1.24). Catalysed by 3-oxoadipate enol-lactonase: pcaD (BTRA_5100).

Further reactions:
* Cyclohexane-1-carboxylate => trans-4-Hydroxycyclohexanecarboxylate. Cyclohexane-1-carboxylate + 2 Reduced ferredoxin + Oxygen + 2 H+ <=> trans-4-Hydroxycyclohexanecarboxylate + 2 Oxidized ferredoxin + H2O (R13327, EC 1.14.15.40). Catalysed by 3-phenylpropionate/trans-cinnamate dioxygenase ferredoxin reductase component: BTRA_4184; ferredoxin, 2Fe-2S: fdx (BTRA_1805).
* 4-Hydroxy-2-oxopentanoate => Acetaldehyde + Pyruvate. Acetaldehyde + Pyruvate <=> 4-Hydroxy-2-oxopentanoate (R00750, EC 4.1.3.39). Catalysed by 4-hydroxy 2-oxovalerate aldolase: dmpG (BTRA_5626).
* Acetaldehyde <=> Acetyl-CoA. Acetaldehyde + CoA + NAD+ <=> Acetyl-CoA + NADH + H+ (R00228, EC 1.2.1.10). Catalysed by acetaldehyde dehydrogenase: BTRA_5625.
* 2-Hydroxymuconate <=> gamma-Oxalocrotonate (R03966, EC 5.3.2.6). Catalysed by 4-oxalocrotonate tautomerase: dmpI (BTRA_4785), dmpI (BTRA_5382), BTRA_5645.
* 3-Oxoadipate => 3-Oxoadipyl-CoA. Succinyl-CoA + 3-Oxoadipate <=> Succinate + 3-Oxoadipyl-CoA (R02990, EC 2.8.3.6). Catalysed by 3-oxoadipate CoA-transferase, alpha subunit: pcaI (BTRA_5097); 3-oxoadipate CoA-transferase, beta subunit: pcaJ (BTRA_5098).
* 3-Oxoadipyl-CoA => Succinyl-CoA + Acetyl-CoA. Succinyl-CoA + Acetyl-CoA <=> CoA + 3-Oxoadipyl-CoA (R00829, EC 2.3.1.16, 2.3.1.174). Catalysed by acetyl-CoA acyltransferase: BTRA_11, BTRA_2105; 3-oxoadipyl-CoA thiolase: BTRA_4800, pcaF (BTRA_998).
* 3,4-Dihydroxybenzoate => 3-Carboxy-cis,cis-muconate. 3,4-Dihydroxybenzoate + Oxygen <=> 3-Carboxy-cis,cis-muconate (R01631, EC 1.13.11.3). Catalysed by protocatechuate 3,4-dioxygenase, alpha subunit: pcaG (BTRA_4511); protocatechuate 3,4-dioxygenase, beta subunit: pcaH (BTRA_4510).
* 3-Carboxy-cis,cis-muconate => 2-Carboxy-2,5-dihydro-5-oxofuran-2-acetate. 2-Carboxy-2,5-dihydro-5-oxofuran-2-acetate <=> 3-Carboxy-cis,cis-muconate (R03307, EC 5.5.1.2). Catalysed by 3-carboxy-cis,cis-muconate cycloisomerase: pcaB (BTRA_5099).
* 2-Carboxy-2,5-dihydro-5-oxofuran-2-acetate <=> 2-Oxo-2,3-dihydrofuran-5-acetate. 2-Carboxy-2,5-dihydro-5-oxofuran-2-acetate <=> 2-Oxo-2,3-dihydrofuran-5-acetate + CO2 (R03470, EC 4.1.1.44). Catalysed by 4-carboxymuconolactone decarboxylase: BTRA_2168, BTRA_4216, BTRA_5028, pcaC (BTRA_5101).
* 4-Hydroxybenzoate <=> 3,4-Dihydroxybenzoate. 4-Hydroxybenzoate + Oxygen + NADPH + H+ <=> 3,4-Dihydroxybenzoate + NADP+ + H2O (R01298, EC 1.14.13.2). Catalysed by p-hydroxybenzoate 3-monooxygenase: pobA (BTRA_5096).
* Pimeloyl-CoA => 6-Carboxyhex-2-enoyl-CoA. Pimeloyl-CoA + NAD+ <=> 6-Carboxyhex-2-enoyl-CoA + NADH + H+ (R05311, EC 1.3.1.62). Catalysed by pimeloyl-CoA dehydrogenase large subunit: BTRA_2925; pimeloyl-CoA dehydrogenase small subunit: BTRA_185, BTRA_2924.
* 3-Hydroxypimeloyl-CoA => 3-Oxopimeloyl-CoA. 3-Hydroxypimeloyl-CoA + NAD+ <=> 3-Oxopimeloyl-CoA + NADH + H+ (R05305, EC 1.1.1.35). Catalysed by 3-hydroxyacyl-CoA dehydrogenase / enoyl-CoA hydratase / 3-hydroxybutyryl-CoA epimerase: BTRA_481; 3-hydroxyacyl-CoA dehydrogenase: BTRA_12, BTRA_187, BTRA_2103.
* 3-Oxopimeloyl-CoA => Glutaryl-CoA. 3-Oxopimeloyl-CoA + CoA <=> Glutaryl-CoA + Acetyl-CoA (R05586, EC 2.3.1.16). Catalysed by acetyl-CoA acyltransferase: BTRA_11, BTRA_2105.
* Glutaryl-CoA => Crotonoyl-CoA. Glutaryl-CoA + Electron-transferring flavoprotein <=> Crotonoyl-CoA + Reduced electron-transferring flavoprotein + CO2 (R02488, EC 1.3.8.6). Catalysed by glutaryl-CoA dehydrogenase: BTRA_1289.
* Crotonoyl-CoA => (S)-3-Hydroxybutanoyl-CoA. (S)-3-Hydroxybutanoyl-CoA <=> Crotonoyl-CoA + H2O (R03026, EC 4.2.1.17). Catalysed by enoyl-CoA hydratase: BTRA_1000; 3-hydroxyacyl-CoA dehydrogenase / enoyl-CoA hydratase / 3-hydroxybutyryl-CoA epimerase: BTRA_481.
* (S)-3-Hydroxybutanoyl-CoA => Acetoacetyl-CoA. (S)-3-Hydroxybutanoyl-CoA + NADP+ <=> Acetoacetyl-CoA + NADPH + H+ (R01976, EC 1.1.1.157). Catalysed by 3-hydroxybutyryl-CoA dehydrogenase: BTRA_5394.
* Acetoacetyl-CoA => Acetyl-CoA. 2 Acetyl-CoA <=> CoA + Acetoacetyl-CoA (R00238, EC 2.3.1.16, 2.3.1.9). Catalysed by acetyl-CoA C-acetyltransferase: BTRA_2105, BTRA_2214, BTRA_2219, BTRA_235, BTRA_482; acetyl-CoA acyltransferase: BTRA_11, BTRA_2105.
* Benzoate => (1R,6S)-1,6-Dihydroxycyclohexa-2,4-diene-1-carboxylate. Benzoate + NADH + H+ + Oxygen <=> (1R,6S)-1,6-Dihydroxycyclohexa-2,4-diene-1-carboxylate + NAD+ (R05621, EC 1.14.12.10). Catalysed by benzoate/toluate 1,2-dioxygenase subunit alpha: benA (BTRA_5524); benzoate/toluate 1,2-dioxygenase subunit beta: benB (BTRA_5523); benzoate/toluate 1,2-dioxygenase reductase component: benC (BTRA_5522).
* (1R,6S)-1,6-Dihydroxycyclohexa-2,4-diene-1-carboxylate => Catechol. (1R,6S)-1,6-Dihydroxycyclohexa-2,4-diene-1-carboxylate + NAD+ <=> Catechol + NADH + CO2 + H+ (R00813, EC 1.3.1.25). Catalysed by dihydroxycyclohexadiene carboxylate dehydrogenase: BTRA_5521.
* Benzoate => (1R,6S)-1,6-Dihydroxycyclohexa-2,4-diene-1-carboxylate. Benzoate + NADPH + H+ + Oxygen <=> (1R,6S)-1,6-Dihydroxycyclohexa-2,4-diene-1-carboxylate + NADP+ (R05622, EC 1.14.12.10). Catalysed by benzoate/toluate 1,2-dioxygenase subunit alpha: benA; benzoate/toluate 1,2-dioxygenase subunit beta: benB; benzoate/toluate 1,2-dioxygenase reductase component: benC.
* 2,6-Dihydroxybenzoate => Resorcinol. 2,6-Dihydroxybenzoate <=> Resorcinol + CO2 (R11353, EC 4.1.1.103). Catalysed by gamma-resorcylate decarboxylase: BTRA_4840.

Compounds on the reference map, across all species:
Pyruvate; Acetyl-CoA; Oxaloacetate; Acetaldehyde; Catechol; Succinyl-CoA; Phenol; 4-Hydroxybenzoate; Benzoate; 2,3-Dihydroxybenzoate; 3,4-Dihydroxybenzoate; Acetoacetyl-CoA; Benzoyl-CoA; Glutaryl-CoA; Hydroquinone; 3-Hydroxybenzoate; 2-Hydroxy-2,4-pentadienoate; 2,5-Dihydroxybenzoate; 2-Hydroxymuconate semialdehyde; 3-Oxoadipate; Crotonoyl-CoA; Pimeloyl-CoA; (S)-3-Hydroxybutanoyl-CoA; 3-Carboxy-cis,cis-muconate; 2-Carboxy-2,5-dihydro-5-oxofuran-2-acetate; Benzene; Resorcinol; 2-Maleylacetate; 3-Oxoadipyl-CoA; Glutaconyl-1-CoA; cis,cis-Muconate; 2-Hydroxymuconate; 4-Methoxybenzoate; Benzene-1,2,4-triol; 4-Hydroxybenzoyl-CoA; gamma-Oxalocrotonate; 2-Oxo-2,3-dihydrofuran-5-acetate; 4-Hydroxy-2-oxopentanoate; 2-Pyrone-4,6-dicarboxylate; 3-Hydroxy-cis,cis-muconate; 4-Oxocyclohexanecarboxylate; cis-1,2-Dihydrobenzene-1,2-diol; 4-Carboxy-4-hydroxy-2-oxoadipate; (1E,3E)-4-Hydroxybuta-1,3-diene-1,2,4-tricarboxylate; trans-4-Hydroxycyclohexanecarboxylate; (1E)-4-Oxobut-1-ene-1,2,4-tricarboxylate; 3-Carboxy-2-hydroxymuconate semialdehyde; 4-Carboxy-2-hydroxymuconate semialdehyde; 3-Carboxy-2,5-dihydro-5-oxofuran-2-acetate; 2-Hydroxy-2-hydropyrone-4,6-dicarboxylate; Parapyruvate; 4-Methylene-2-oxoglutarate; (1R,6S)-1,6-Dihydroxycyclohexa-2,4-diene-1-carboxylate; Cyclohexa-1,5-diene-1-carbonyl-CoA; 2-Aminobenzenesulfonate; 3-Sulfocatechol; 3-Hydroxypimeloyl-CoA; 3-Oxopimeloyl-CoA; 6-Carboxyhex-2-enoyl-CoA; 6-Hydroxycyclohex-1-ene-1-carbonyl-CoA; Cyclohexa-2,5-diene-1-carbonyl-CoA; Cyclohexa-1,4-diene-1-carbonyl-CoA; Cyclohex-1-ene-1-carbonyl-CoA; 2-Hydroxycyclohexane-1-carbonyl-CoA; 2-Oxocyclohexane-1-carbonyl-CoA; 6-Oxocyclohex-1-ene-1-carbonyl-CoA; Cyclohexane-1-carboxylate; Cyclohexane-1-carbonyl-CoA; 5-Carboxy-2-pentenoyl-CoA; (S)-5-Oxo-2,5-dihydrofuran-2-acetate; 3,4-Didehydroadipyl-CoA; 3,4-Didehydroadipyl-CoA semialdehyde; 2,3-Epoxy-2,3-dihydrobenzoyl-CoA; 2,6-Dihydroxybenzoate; cis-4-Hydroxycyclohexane-1-carboxylate; 4-Oxocyclohex-2-ene-1-carboxylate; 4-Oxocyclohex-2,5-dienecarboxylate

Modules complete in this genome:
* Benzoate degradation, benzoate => catechol / methylbenzoate => methylcatechol (M00551)
* Catechol ortho-cleavage, catechol => 3-oxoadipate (M00568)

Related pathways:
* Glycolysis / Gluconeogenesis; Citrate cycle (TCA cycle); Tyrosine metabolism; Phenylalanine metabolism; Chlorocyclohexane and chlorobenzene degradation; Aminobenzoate degradation; Folate biosynthesis
